AGORA2 Escherichia coli EC1850: Naphthalene degradation
Organism: Escherichia coli EC1850
5 reactions and 3 genes.

1. salicylate,NADH:oxygen oxidoreductase (HSNOOX), EC 1.14.13.1
   4-Hydroxymethylsalicylate + 2 H+ + NADH + O2 → 4-Hydroxymethylcatechol + CO2 + H2O + NAD+  (cytosol)
   Genes: WP_000170147.1

2. salicylate,NADH:oxygen oxidoreductase (MCREAOOX), EC 1.14.13.1
   2 H+ + m-Cresotic acid + NADH + O2 → 4-Methylcatechol + CO2 + H2O + NAD+  (cytosol)
   Genes: WP_000170147.1

3. Spore photoproduct lyase (EC 4.1.99.-) (NP2MSUCCS)
   2-Methylnaphthalene + Fumarate → Naphthyl-2-methyl-succinic acid  (cytosol)
   Genes: WP_001076997.1

4. Acetyl-CoA:acetoacetyl-CoA transferase, alpha subunit (EC 2.8.3.8) (SNCOAT), EC 2.8.3.-
   Naphthyl-2-methyl-succinic acid + Succinyl-CoA ⇌ Naphthyl-2-methyl-succinyl-CoA + Succinate  (cytosol)
   Genes: BB97_RS14370 and BB97_RS14370

5. salicylate,NADH:oxygen oxidoreductase (SNOOX), EC 1.14.13.1
   3-Methylsalicylate + 2 H+ + NADH + O2 → 3-Methylcatechol + CO2 + H2O + NAD+  (cytosol)
   Genes: WP_000170147.1

Genes: WP_000170147.1, WP_001076997.1, BB97_RS14370